Glutamicibacter_sp_S15_bc15_testmultiplegenomes (TheMEMOLab/SalmonMicrobialGenomeAtlas_SMGA): genome-scale metabolic model of an organism or community that the file does not name
File Glutamicibacter_sp_S15_bc15_testmultiplegenomes.mat in the GitHub repository TheMEMOLab/SalmonMicrobialGenomeAtlas_SMGA.

The model has 1292 reactions, 1144 metabolites and 1076 genes. Metabolites by compartment: cytosol 1004, extracellular space 140.
The model file names no subsystems; reactions are grouped by the subsystem or pathway that their identifiers have in BiGG, VMH, KEGG or MetaCyc, so a group may be only a fragment of its pathway.

Subsystems (reactions, genes):
- Reactions with no subsystem: 215, 260
- Transport: 158, 174
- Exchange/demand reaction: 137, 0
- Purine metabolism: 76, 70
- Pyrimidine metabolism: 43, 37
- Glycine, serine and threonine metabolism: 29, 48
- Arginine and proline metabolism: 26, 46
- Phenylalanine, tyrosine and tryptophan biosynthesis: 20, 22
- Fatty acid biosynthesis: 20, 18
- Cysteine and methionine metabolism: 19, 22
- Lipopolysaccharide biosynthesis: 18, 3
- Glycolysis / Gluconeogenesis: 17, 39
- Porphyrin and chlorophyll metabolism: 17, 11
- Alanine, aspartate and glutamate metabolism: 17, 36
- Pentose and glucuronate interconversions: 17, 19
- Valine, leucine and isoleucine degradation: 17, 29
- Nicotinate and nicotinamide metabolism: 16, 16
- Ubiquinone and other terpenoid-quinone biosynthesis: 15, 11
- Histidine metabolism: 15, 23
- Terpenoid backbone biosynthesis: 14, 10
- Fatty acid elongation: 14, 14
- Lysine biosynthesis: 13, 13
- Pentose phosphate pathway: 13, 15
- Glyoxylate and dicarboxylate metabolism: 12, 20
- Pantothenate and CoA biosynthesis: 12, 9
- Fatty Acid Degradation: 12, 27
- Amino sugar and nucleotide sugar metabolism: 12, 10
- Benzoate degradation: 12, 20
- Phenylalanine metabolism: 11, 27
- Citrate cycle (TCA cycle): 11, 15
- Folate biosynthesis: 11, 11
- Valine, leucine and isoleucine biosynthesis: 11, 12
- Riboflavin metabolism: 10, 8
- Thiamine metabolism: 10, 9
- Fructose and mannose metabolism: 10, 10
- Galactose metabolism: 9, 10
- One carbon pool by folate: 9, 13
- Streptomycin biosynthesis: 8, 16
- Peptidoglycan biosynthesis: 8, 9
- Pyruvate metabolism: 6, 7
- Propanoate metabolism: 6, 17
- Methane metabolism: 6, 4
- Inositol phosphate metabolism: 6, 7
- Tyrosine metabolism: 6, 11
- molybdenum cofactor biosynthesis: 6, 8
- Exchange and demand reactions: 5, 0
- Starch and sucrose metabolism: 5, 9
- beta-Alanine metabolism: 5, 12
- Ascorbate and aldarate metabolism: 5, 4
- Tryptophan metabolism: 5, 3
- Glycerophospholipid metabolism: 5, 8
- Nitrogen metabolism: 4, 6
- Lysine degradation: 4, 3
- Glycerolipid metabolism: 4, 15
- biotin biosynthesis I: 4, 5
- D-Glutamine and D-glutamate metabolism: 3, 3
- Synthesis and degradation of ketone bodies: 3, 5
- superpathway of chorismate metabolism: 3, 3
- L-idonate degradation: 3, 2
- Carotenoid biosynthesis: 3, 1
- Aminobenzoate degradation: 3, 5
- Vitamin B6 metabolism: 3, 4
- D-Alanine metabolism: 2, 2
- Glutathione metabolism: 2, 10
- Carbon fixation in photosynthetic organisms: 2, 2
- Biotin metabolism: 2, 1
- Butanoate metabolism: 2, 10
- Sulfur metabolism: 2, 4
- catechol degradation to beta-ketoadipate: 2, 2
- adenosylcobalamin biosynthesis II (aerobic): 2, 2
- glycine betaine biosynthesis IV (from glycine): 2, 0
- long-chain fatty acid activation: 2, 8
- Lipoic acid metabolism: 2, 2
- Lipid A-core biosynthesis (E. coli K-12): 2, 0
- aerobic respiration I (cytochrome c): 2, 12
- thiazole biosynthesis II (aerobic bacteria): 2, 3
- bis(guanylyl molybdenum cofactor) biosynthesis: 2, 1
- (aminomethyl)phosphonate degradation: 1, 1
- iron reduction and absorption: 1, 0
- pyruvate fermentation to acetate and lactate I: 1, 6
- superoxide radicals degradation: 1, 1
- Carbon fixation pathways in prokaryotes: 1, 2
- Chloroalkane and chloroalkene degradation: 1, 1
- pentose phosphate pathway (oxidative branch) I: 1, 1
- trehalose biosynthesis I: 1, 1
- glycerol degradation V: 1, 1
- superpathway of (Kdo)2-lipid A biosynthesis: 1, 0
- Flavonoid biosynthesis: 1, 1
- Caprolactam degradation: 1, 1
- L-lysine biosynthesis I: 1, 3
- L-valine degradation I: 1, 1
- phenylmercury acetate degradation: 1, 2
- Biosynthesis of siderophore group nonribosomal peptides: 1, 1
- Cyanoamino acid metabolism: 1, 2
- Styrene degradation: 1, 1
- formaldehyde oxidation II (glutathione-dependent): 1, 1
- ophiobolin F biosynthesis: 1, 1
- 1,3-propanediol biosynthesis (engineered): 1, 1
- glycerol degradation I: 1, 1
- S-adenosyl-L-methionine cycle I: 1, 1
- Geraniol degradation: 1, 1
- 9-decynoate biosynthesis: 1, 2
- enterobacterial common antigen biosynthesis: 1, 1
- ATP biosynthesis: 1, 10
- superpathway of histidine, purine, and pyrimidine biosynthesis: 1, 1
- sporopollenin precursors biosynthesis: 1, 2
- Biosynthesis of unsaturated fatty acids: 1, 2
- L-methionine salvage from L-homocysteine: 1, 1
- TCA cycle VII (acetate-producers): 1, 1
- pyruvate to cytochrome bo oxidase electron transfer: 1, 1
- heterolactic fermentation: 1, 1
- base-degraded thiamine salvage: 1, 1
- thiamine diphosphate biosynthesis I (E. coli): 1, 1
- lipoate biosynthesis and incorporation III (Bacillus): 1, 1
- L-lysine degradation VII: 1, 0
- 4-hydroxyphenylacetate degradation: 1, 1
- guanylyl molybdenum cofactor biosynthesis: 1, 1
- superpathway of fucose and rhamnose degradation: 1, 1
- L-lysine degradation V: 1, 2
- pyoverdine I biosynthesis: 1, 1
- methylerythritol phosphate pathway I: 1, 1
- methanogenesis from H2 and CO2: 1, 2

Biomass reaction GramNegativeBiomass auto biomass: 40.1102 ATP + 35.5403 H2O + 0.00280616 Thiamine diphosphate + 0.00280616 Riboflavin + 0.00280616 Nicotinamide adenine dinucleotide + 0.00280616 Fe2+ + 0.00280616 Iron (Fe3+) + 0.00280616 Nicotinamide adenine dinucleotide phosphate + 0.219088 L-Glutamate + 0.219088 L-Glutamine + 0.00280616 Coenzyme A + 0.0908319 UTP + 0.00280616 FMN + 0.00280616 Flavin adenine dinucleotide oxidized + 0.127801 L-Methionine + 0.00280616 S-Adenosyl-L-methionine + 0.179456 L-Serine + 0.427934 L-Alanine + 0.135407 GTP + 0.200831 L-Aspartate + 0.50987 Glycine + 0.00280616 UDP-N-acetyl-D-glucosamine + 0.285438 L-Lysine + 0.00280616 Reduced glutathione + 0.0841036 CTP + 0.00280616 Sulfate + 0.184355 L-Proline + 0.0472019 L-Tryptophan + 0.154519 L-Phenylalanine + 0.120677 L-Tyrosine + 0.211073 L-Threonine + 0.0761465 L-Cysteine + 0.00280616 5,6,7,8-Tetrahydrofolate + 0.00280616 10-Formyltetrahydrofolate + 0.00280616 Biotin + 0.246697 L-Arginine + 0.375389 L-Leucine + 0.0125268 DATP + 0.00280616 Putrescine + 0.0792636 L-Histidine + 0.352233 L-Valine + 0.00280616 5-Methyltetrahydrofolate + 0.019511 DGTP + 0.00280616 Spermidine + 0.0125268 DTTP + 0.241799 L-Isoleucine + 0.019511 DCTP + 0.00280616 Siroheme + 0.00280616 Adenosylcobalamin + 0.0250106 Undecaprenyl diphosphate + 0.00280616 Protoheme + 0.00280616 Pyridoxal 5'-phosphate + 0.00280616 Manganese + 0.00280616 Zinc + 0.00280616 Potassium + 0.00280616 ACP + 0.200831 L-Asparagine + 0.00280616 Calcium + 0.00280616 Copper + 0.00280616 Magnesium + 0.00280616 Chloride + 0.00280616 Co2+ + 0.00280616 Ubiquinone-8 + 0.00280616 Menaquinone 8 + 0.00280616 2-Demethylmenaquinone 8 + 0.0250106 Core oligosaccharide lipid A + 0.0311453 Phosphatidylglycerol (dioctadecanoyl, n-C18:0) + 0.0311453 Phosphatidylethanolamine (dioctadecanoyl, n-C18:0) + 0.0250106 PGP + 0.0311453 Cardiolipin (tetraoctadecanoyl, n-C18:0) + proteinsynth + dnarep + rnatrans => 40 H+ + 40 ADP + 39.9972 Phosphate + Biomass: total + 0.484594 Diphosphate + 0.00280616 5,6-Dimethylbenzimidazole + 0.00280616 Cobinamide + 0.00280616 Apoprotein + 0.0250106 PGPm1